One subsystem of Achromobacter xylosoxidans GCA_001299295.1 (cristalzucsd/Achromobacter_xylosoxidans), a genome-scale metabolic model of Achromobacter xylosoxidans: 3 reactions and 7 genes.
The model file names no subsystems; reactions are grouped by the subsystem or pathway that their identifiers have in BiGG, VMH, KEGG or MetaCyc, so a group may be only a fragment of its pathway.

- ATP + Bicarbonate + 3-Methylbut-2-enoyl-CoA -> H+ + ADP + Phosphate + 3-Methylglutaconyl-CoA in the cytoplasm. Methylcrotonoyl-CoA carboxylase (EC 6.4.1.4), encoded by G_CUJ39913__46__1 and G_CUJ39888__46__1.
- H2O + 3-Methylglutaconyl-CoA <-> Hydroxymethylglutaryl CoA in the cytoplasm. Methylglutaconyl-CoA hydratase (EC 4.2.1.18), encoded by G_CUJ79226__46__1 or G_CUJ01326__46__1.
- NAD+ + 4-Methyl-2-oxopentanoate + CoA <-> NADH + CO2 + Isovaleryl-CoA in the cytoplasm. 2-oxoisovalerate dehydrogenase (acylating; 4-methyl-2-oxopentaoate) (EC 1.2.1, 1.2.1.25), encoded by G_CUJ64421__46__1 and G_CUJ64452__46__1 and G_CUJ64404__46__1 and G_CUJ64421__46__1.

Genes: G_CUJ39913__46__1, G_CUJ39888__46__1, G_CUJ79226__46__1, G_CUJ01326__46__1, G_CUJ64421__46__1, G_CUJ64452__46__1, G_CUJ64404__46__1

Subsystem: Valine, leucine and isoleucine degradation